One subsystem of AGORA2 Aeromonas hydrophila 116, a genome-scale metabolic model of Aeromonas hydrophila 116, version 2.01: 14 reactions and 20 genes.

reaction | equation | compartment | EC | gene rule | PMID
3-deoxy-D-arabino-heptulosonate 7-phosphate synthetase | D-Erythrose 4-phosphate + Water + Phosphoenolpyruvate => 2-Dehydro-3-deoxy-D-arabino-heptonate 7-phosphate + hydrogenphosphate | cytosol | 4.1.2.15 | unknown gene and (F877_RS0113765 or F877_RS0115870 or F877_RS0114570 or F877_RS0121555) and unknown gene | -
3-dehydroquinate synthase | 2-Dehydro-3-deoxy-D-arabino-heptonate 7-phosphate => 3-Dehydroquinate + hydrogenphosphate | cytosol | 4.2.3.4 | F877_RS0108330 | -
3-dehydroquinate dehydratase, irreversible | 3-Dehydroquinate => 3-Dehydroshikimate + Water | cytosol | 4.2.1.10 | F877_RS0109705 | -
shikimate dehydrogenase | 3-Dehydroshikimate + proton + Nicotinamide adenine dinucleotide phosphate - reduced <=> Nicotinamide adenine dinucleotide phosphate + Shikimate | cytosol | 1.1.1.25 | F877_RS0117515 | -
shikimate kinase | ATP + Shikimate => ADP + proton + Shikimate 5-phosphate | cytosol | 2.7.1.71 | 1268075.3.1643_1.peg | -
3-phosphoshikimate 1-carboxyvinyltransferase | Phosphoenolpyruvate + Shikimate 5-phosphate <=> 5-O-(1-Carboxyvinyl)-3-phosphoshikimate + hydrogenphosphate | cytosol | 2.5.1.19 | 1268075.3.2867_6.peg | -
chorismate synthase | 5-O-(1-Carboxyvinyl)-3-phosphoshikimate => chorismate + hydrogenphosphate | cytosol | 4.2.3.5 | 1268075.3.1032_9.peg | -
chorismate mutase | chorismate => Prephenate | cytosol | 5.4.99.5 | 1268075.3.187_10_13.peg or 1268075.3.3126_10_23.peg | -
L-arogenate:2-oxoglutarate aminotransferase | L-Arogenate + Oxaloacetate <=> L-aspartate + Prephenate | cytosol | 2.6.1.57 | 1268075.3.1662_21.peg or 1268075.3.2203_21.peg or 1268075.3.2516_16_21.peg or 1268075.3.2516_16_21.peg or 1268075.3.3541_21.peg or 1268075.3.565_21.peg or 1268075.3.870_20.peg | -
prephenate dehydratase | proton + Prephenate => Carbon dioxide + Water + keto-phenylpyruvate | cytosol | 4.2.1.51 | 1268075.3.187_10_13.peg | -
Phenylalanine Transaminase | 2-Oxoglutarate + L-phenylalanine <=> L-glutamate + keto-phenylpyruvate | cytosol | 2.6.1.1, 2.6.1.42, 2.6.1.5, 2.6.1.57, 2.6.1.58, 2.6.1.9 | 1268075.3.1662_21.peg or 1268075.3.2203_21.peg or 1268075.3.2516_16_21.peg or 1268075.3.2516_16_21.peg or 1268075.3.3541_21.peg or 1268075.3.565_21.peg or 1268075.3.870_20.peg | -
Phenylpyruvate:Oxygen Oxidoreductase (Hydroxylating, Decarboxylating) | O2 + keto-phenylpyruvate => 2-Hydroxyphenylacetate + Carbon dioxide | cytosol | 1.13.11.27 | F877_RS0102730 | -
L-Phenylalanine,tetrahydrobiopterin:oxygen oxidoreductase | O2 + L-phenylalanine + 5,6,7,8-tetrahydrobiopterin => 6,7-dihydrobiopterin + Water + L-tyrosine | cytosol | 1.14.16.1 | F877_RS0112135 | -
L-Phenylalanine, Tetrahydrobiopterin:Oxygen Oxidoreductase (4-Hydroxylating) | O2 + L-phenylalanine + 5,6,7,8-tetrahydrobiopterin => 4a-hydroxytetrahydrobiopterin + L-tyrosine | cytosol | - | F877_RS0112135 | -

Subsystem: Phenylalanine metabolism